beta-1,4-D-mannosyl-N-acetyl-D-glucosamine degradation in Hyphomicrobium nitrativorans
Subsystem of Hyphomicrobium-nitrativorans (paromita98/RECONSTRUCTION-OF-GENOME-SCALE-METABOLIC-MODEL), a genome-scale metabolic model of Hyphomicrobium nitrativorans. It holds 3 reactions and 1 gene.

1. D-mannose-6-phosphate aldose-ketose-isomerase (rxn00559_c0), EC 5.3.1.8
   D-mannose-6-phosphate <=> D-fructose-6-phosphate  (cytosol)
   Genes: NC_022997_1_951784_950369

2. D-Mannose 6-phosphate 1,6-phosphomutase (rxn01329_c0), EC 5.4.2.8, 2.7.5.7
   D-mannose-6-phosphate <=> D-Mannose1-phosphate  (cytosol)

3. D-mannose-6-phosphate aldose-ketose-isomerase (rxn15270_c0), EC 5.3.1.8
   D-mannose-6-phosphate <=> 6-O-phosphonato-beta-D-fructofuranose  (cytosol)
   Genes: NC_022997_1_951784_950369